One subsystem of BPE_RA5 (Devlin-Moyer/macaw), a genome-scale metabolic model of an organism or community that the file does not name: 3 reactions and 2 genes.

1. geranylgeranyl-diphosphate:geranylgeranyl-diphosphate geranylgeranyltransferase, EC 2.5.1.32, 2.5.1.99
   2 Geranylgeranyl diphosphate <-> Diphosphate + Prephytoene diphosphate  (system)
   Genes: BP1219 or BP1220

2. prephytoene diphosphate:geranylgeranyl-diphosphate geranylgeranyltransferase, EC 2.5.1.32
   Prephytoene diphosphate <-> Diphosphate + 15-cis-Phytoene  (system)
   Genes: BP1219 or BP1220

3. prephytoene diphosphate:geranylgeranyl-diphosphate geranylgeranyltransferase, EC 2.5.1.32, 2.5.1.99
   Prephytoene diphosphate -> Diphosphate + all-trans-Phytoene  (system)
   Genes: BP1219 or BP1220

Genes: BP1219, BP1220

Subsystem: Carotenoid biosynthesis